Cofactor and Prosthetic Group Biosynthesis in an organism or community that the file does not name
Subsystem of A3R04 (sirno/niche_expansion_data), a genome-scale metabolic model of an organism or community that the file does not name. It holds 146 reactions and 145 genes.
The model file names no subsystems; reactions are grouped by the subsystem or pathway that their identifiers have in BiGG, VMH, KEGG or MetaCyc, so a group may be only a fragment of its pathway.

reaction | equation | compartment | EC | gene rule | PMID
4-amino-4-deoxychorismate synthase | Chorismate + L-Glutamine -> 4-amino-4-deoxychorismate + L-Glutamate | cytosol | 2.6.1.85 | SEED_fig_6666666_289163_peg_2312 or SEED_fig_6666666_289163_peg_976 or (SEED_fig_6666666_289163_peg_2312 and SEED_fig_6666666_289163_peg_976) | -
4-aminobenzoate synthase | 4-amino-4-deoxychorismate -> 4-Aminobenzoate + H+ + Pyruvate | cytosol | 4.1.3.38 | SEED_fig_6666666_289163_peg_763 or SEED_fig_6666666_289163_peg_764 | -
Dihydropteroate synthase | 4-Aminobenzoate + 6-hydroxymethyl-dihydropterin pyrophosphate -> Dihydropteroate + Diphosphate | cytosol | 2.5.1.15 | SEED_fig_6666666_289163_peg_1074 | -
Dihydrofolate synthase | ATP + Dihydropteroate + L-Glutamate -> ADP + 7,8-Dihydrofolate + H+ + Phosphate | cytosol | 6.3.2.17 | SEED_fig_6666666_289163_peg_1382 | -
Dihydrofolate reductase | 7,8-Dihydrofolate + H+ + Nicotinamide adenine dinucleotide phosphate - reduced <-> Nicotinamide adenine dinucleotide phosphate + 5,6,7,8-Tetrahydrofolate | cytosol | 1.5.1.3 | SEED_fig_6666666_289163_peg_3508 or SEED_fig_6666666_289163_peg_3600 | -
1-deoxy-D-xylulose 5-phosphate synthase | Glyceraldehyde 3-phosphate + H+ + Pyruvate -> CO2 + 1-deoxy-D-xylulose 5-phosphate | cytosol | 2.2.1.7 | SEED_fig_6666666_289163_peg_3157 | -
1-deoxy-D-xylulose reductoisomerase | 1-deoxy-D-xylulose 5-phosphate + H+ + Nicotinamide adenine dinucleotide phosphate - reduced -> 2-C-methyl-D-erythritol 4-phosphate + Nicotinamide adenine dinucleotide phosphate | cytosol | 1.1.1.267 | SEED_fig_6666666_289163_peg_116 | -
2-C-methyl-D-erythritol 4-phosphate cytidylyltransferase | 2-C-methyl-D-erythritol 4-phosphate + CTP + H+ -> 4-(cytidine 5'-diphospho)-2-C-methyl-D-erythritol + Diphosphate | cytosol | 2.7.7.60 | SEED_fig_6666666_289163_peg_3500 | -
4-(cytidine 5'-diphospho)-2-C-methyl-D-erythritol kinase | 4-(cytidine 5'-diphospho)-2-C-methyl-D-erythritol + ATP -> 2-phospho-4-(cytidine 5'-diphospho)-2-C-methyl-D-erythritol + ADP + H+ | cytosol | 2.7.1.148 | SEED_fig_6666666_289163_peg_604 | -
2-C-methyl-D-erythritol 2,4-cyclodiphosphate synthase | 2-phospho-4-(cytidine 5'-diphospho)-2-C-methyl-D-erythritol -> 2-C-methyl-D-erythritol 2,4-cyclodiphosphate + CMP | cytosol | 4.6.1.12 | SEED_fig_6666666_289163_peg_3501 | -
2C-methyl-D-erythritol 2,4 cyclodiphosphate dehydratase | 2-C-methyl-D-erythritol 2,4-cyclodiphosphate + Nicotinamide adenine dinucleotide - reduced -> 1-hydroxy-2-methyl-2-(E)-butenyl 4-diphosphate + H2O + Nicotinamide adenine dinucleotide | cytosol | - | SEED_fig_6666666_289163_peg_3063 | -
1-hydroxy-2-methyl-2-(E)-butenyl 4-diphosphate reductase (dmpp) | H+ + 1-hydroxy-2-methyl-2-(E)-butenyl 4-diphosphate + Nicotinamide adenine dinucleotide - reduced -> Dimethylallyl diphosphate + H2O + Nicotinamide adenine dinucleotide | cytosol | 1.17.1.2 | SEED_fig_6666666_289163_peg_3113 or SEED_fig_6666666_289163_peg_855 | -
Dimethylallyltranstransferase | Dimethylallyl diphosphate + Isopentenyl diphosphate -> Geranyl diphosphate + Diphosphate | cytosol | 2.5.1.1 | SEED_fig_6666666_289163_peg_3158 | -
Geranyltranstransferase | Geranyl diphosphate + Isopentenyl diphosphate -> Farnesyl diphosphate + Diphosphate | cytosol | 2.5.1.10 | SEED_fig_6666666_289163_peg_3158 | -
Heme O synthase | Farnesyl diphosphate + H2O + Protoheme -> Heme O + Diphosphate | cytosol | 2.5.1.- | SEED_fig_6666666_289163_peg_1807 or SEED_fig_6666666_289163_peg_2397 | -
Octaprenyl pyrophosphate synthase | Farnesyl diphosphate + 5 Isopentenyl diphosphate -> All-trans-Octaprenyl diphosphate + 5 Diphosphate | cytosol | 2.5.1.90 | SEED_fig_6666666_289163_peg_3513 | -
1,4-dihydroxy-2-naphthoate octaprenyltransferase | 1,4-Dihydroxy-2-naphthoate + All-trans-Octaprenyl diphosphate -> 2-Demethylmenaquinone 8 + CO2 + H+ + Diphosphate | cytosol | - | - | -
S-adenosylmethione:2-demethylmenaquinone methyltransferase | 2-Demethylmenaquinone 8 + S-Adenosyl-L-methionine -> S-Adenosyl-L-homocysteine + H+ + Menaquinone 8 | cytosol | - | SEED_fig_6666666_289163_peg_1602 or SEED_fig_6666666_289163_peg_3693 | -
L-aspartate oxidase | L-Aspartate + Menaquinone 8 -> H+ + Iminoaspartate + Menaquinol 8 | cytosol | - | SEED_fig_6666666_289163_peg_3130 | -
Quinolinate synthase | Dihydroxyacetone phosphate + Iminoaspartate -> 2 H2O + Phosphate + Quinolinate | cytosol | 2.5.1.72 | SEED_fig_6666666_289163_peg_475 | -
Nicotinate-nucleotide diphosphorylase (carboxylating) | 2 H+ + 5-Phospho-alpha-D-ribose 1-diphosphate + Quinolinate -> CO2 + Nicotinate D-ribonucleotide + Diphosphate | cytosol | 2.4.2.19 | SEED_fig_6666666_289163_peg_2777 | -
1,4-dihydroxy-2-naphthoate octaprenyltransferase | 1,4-Dihydroxy-2-naphthoate + H+ + All-trans-Octaprenyl diphosphate -> 2-Demethylmenaquinol 8 + CO2 + Diphosphate | cytosol | 2.5.1.74 | SEED_fig_6666666_289163_peg_3691 | -
S-adenosylmethione:2-demthylmenaquinole methyltransferase (menaquinone 8) | 2-Demethylmenaquinol 8 + S-Adenosyl-L-methionine -> S-Adenosyl-L-homocysteine + H+ + Menaquinol 8 | cytosol | 2.1.1.163 | SEED_fig_6666666_289163_peg_1602 or SEED_fig_6666666_289163_peg_3328 | -
Hydroxybenzoate octaprenyltransferase | 4-Hydroxybenzoate + All-trans-Octaprenyl diphosphate -> 3-Octaprenyl-4-hydroxybenzoate + Diphosphate | cytosol | 2.5.1.39 | SEED_fig_6666666_289163_peg_3878 | -
Octaprenyl-hydroxybenzoate decarboxylase | 3-Octaprenyl-4-hydroxybenzoate + H+ -> 2-Octaprenylphenol + CO2 | cytosol | 4.1.1.98 | SEED_fig_6666666_289163_peg_1585 | -
2-Octaprenylphenol hydroxylase | 2-Octaprenylphenol + 0.5 O2 -> 2-Octaprenyl-6-hydroxyphenol | cytosol | - | SEED_fig_6666666_289163_peg_1600 | -
Undecaprenyl diphosphate synthase | Farnesyl diphosphate + 8 Isopentenyl diphosphate -> 8 Diphosphate + Undecaprenyl diphosphate | cytosol | 2.5.1, 2.5.1.31, 2.5.1. | SEED_fig_6666666_289163_peg_114 | -
1-hydroxy-2-methyl-2-(E)-butenyl 4-diphosphate reductase (ipdp) | H+ + 1-hydroxy-2-methyl-2-(E)-butenyl 4-diphosphate + Nicotinamide adenine dinucleotide - reduced -> H2O + Isopentenyl diphosphate + Nicotinamide adenine dinucleotide | cytosol | 1.17.1.2 | SEED_fig_6666666_289163_peg_3113 or SEED_fig_6666666_289163_peg_855 | -
2C-methyl-D-erythritol 2,4 cyclodiphosphate dehydratase | 2-C-methyl-D-erythritol 2,4-cyclodiphosphate + 2 Flavodoxin reduced + H+ -> 2 Flavodoxin semi oxidized + 1-hydroxy-2-methyl-2-(E)-butenyl 4-diphosphate + H2O | cytosol | - | (SEED_fig_6666666_289163_peg_3063 and SEED_fig_6666666_289163_peg_3947) or (SEED_fig_6666666_289163_peg_3063 and SEED_fig_6666666_289163_peg_791) | -
Pyridoxine 5'-phosphate synthase | 1-deoxy-D-xylulose 5-phosphate + Nicotinamide adenine dinucleotide + O-Phospho-4-hydroxy-L-threonine -> CO2 + H+ + 2 H2O + Nicotinamide adenine dinucleotide - reduced + Pyridoxine 5'-phosphate + Phosphate | cytosol | - | SEED_fig_6666666_289163_peg_3317 or (SEED_fig_6666666_289163_peg_3308 and SEED_fig_6666666_289163_peg_3317) | -
Pyridoxine 5'-phosphate oxidase | O2 + Pyridoxine 5'-phosphate -> Hydrogen peroxide + Pyridoxal 5'-phosphate | cytosol | 1.4.3.5 | SEED_fig_6666666_289163_peg_3139 or SEED_fig_6666666_289163_peg_3623 | -
D-alanine transaminase | D-Alanine + Pyridoxal 5'-phosphate -> Pyridoxamine 5'-phosphate + Pyruvate | cytosol | - | SEED_fig_6666666_289163_peg_3148 | -
Pyridoxamine 5'-phosphate oxidase | H2O + O2 + Pyridoxamine 5'-phosphate -> Hydrogen peroxide + Ammonium + Pyridoxal 5'-phosphate | cytosol | 1.4.3.5 | SEED_fig_6666666_289163_peg_3139 or SEED_fig_6666666_289163_peg_3623 | -
Alanine transaminase | L-Alanine + Pyridoxal 5'-phosphate -> Pyridoxamine 5'-phosphate + Pyruvate | cytosol | - | SEED_fig_6666666_289163_peg_3148 | -
Thiazole phosphate synthesis | ATP + L-Cysteine + 1-deoxy-D-xylulose 5-phosphate + L-Tyrosine -> 4-Methyl-5-(2-phosphoethyl)-thiazole + L-Alanine + AMP + CO2 + H+ + H2O + Diphosphate + 4-Hydroxy-benzyl alcohol | cytosol | - | SEED_fig_6666666_289163_peg_1034 or SEED_fig_6666666_289163_peg_3155 or (SEED_fig_6666666_289163_peg_3746 and SEED_fig_6666666_289163_peg_3747) or (SEED_fig_6666666_289163_peg_3043 and SEED_fig_6666666_289163_peg_3746 and SEED_fig_6666666_289163_peg_3747) or (SEED_fig_6666666_289163_peg_1034 and SEED_fig_6666666_289163_peg_3043 and SEED_fig_6666666_289163_peg_3746 and SEED_fig_6666666_289163_peg_3747) or (SEED_fig_6666666_289163_peg_3043 and SEED_fig_6666666_289163_peg_3744 and SEED_fig_6666666_289163_peg_3746 and SEED_fig_6666666_289163_peg_3747) or (SEED_fig_6666666_289163_peg_3043 and SEED_fig_6666666_289163_peg_3744 and SEED_fig_6666666_289163_peg_3745 and SEED_fig_6666666_289163_peg_3746 and SEED_fig_6666666_289163_peg_3747) | -
Thiamine-phosphate diphosphorylase | 2-Methyl-4-amino-5-hydroxymethylpyrimidine diphosphate + 4-Methyl-5-(2-phosphoethyl)-thiazole + H+ -> Diphosphate + Thiamin monophosphate | cytosol | 2.5.1.3 | SEED_fig_6666666_289163_peg_3743 | -
Thiamine-phosphate kinase | ATP + Thiamin monophosphate -> ADP + Thiamine diphosphate | cytosol | 2.7.4.16 | SEED_fig_6666666_289163_peg_3155 | -
Thiazole phosphate synthesis | ATP + Dehydroglycine + 1-deoxy-D-xylulose 5-phosphate + H+ + IscS with bound sulfur + Nicotinamide adenine dinucleotide phosphate - reduced -> 4-Methyl-5-(2-phosphoethyl)-thiazole + AMP + CO2 + 2 H2O + IscS sulfur acceptor protein + Nicotinamide adenine dinucleotide phosphate + Diphosphate | cytosol | - | SEED_fig_6666666_289163_peg_1034 or SEED_fig_6666666_289163_peg_3014 or (SEED_fig_6666666_289163_peg_3043 and SEED_fig_6666666_289163_peg_3747) or (SEED_fig_6666666_289163_peg_1034 and SEED_fig_6666666_289163_peg_3043 and SEED_fig_6666666_289163_peg_3747) or (SEED_fig_6666666_289163_peg_3043 and SEED_fig_6666666_289163_peg_3744 and SEED_fig_6666666_289163_peg_3747) or (SEED_fig_6666666_289163_peg_3043 and SEED_fig_6666666_289163_peg_3744 and SEED_fig_6666666_289163_peg_3745 and SEED_fig_6666666_289163_peg_3747) | -
ISC Cysteine desulfuration | L-Cysteine + IscS sulfur acceptor protein -> L-Alanine + IscS with bound sulfur | cytosol | - | SEED_fig_6666666_289163_peg_3043 | -
ISC [2Fe-2S] regeneration | [2Fe-1S] desulfurated iron-sulfur cluster + IscS with bound sulfur + IscU scaffold protein -> 4 H+ + IscS sulfur acceptor protein + IscU with bound [2Fe-2S] cluster | cytosol | - | SEED_fig_6666666_289163_peg_3043 | -
ISC [2Fe-2S] Transfer | 4 H+ + IscU with bound [2Fe-2S] cluster -> [2Fe-2S] iron-sulfur cluster + IscU scaffold protein | cytosol | - | SEED_fig_6666666_289163_peg_3049 | -
Biotin synthase | [2Fe-2S] iron-sulfur cluster + S-Adenosyl-L-methionine + Dethiobiotin -> [2Fe-1S] desulfurated iron-sulfur cluster + Biotin + 5'-Deoxyadenosine + H+ + L-Methionine | cytosol | - | SEED_fig_6666666_289163_peg_499 | -
SUF [2Fe-2S] regeneration | [2Fe-1S] desulfurated iron-sulfur cluster + ATP + H2O + SufBCD scaffold complex + SufSE with bound sulfur -> ADP + 5 H+ + Phosphate + SufBCD with bound [2Fe-2S] cluster + SufSE sulfur acceptor complex | cytosol | - | (SEED_fig_6666666_289163_peg_1845 and SEED_fig_6666666_289163_peg_3046 and SEED_fig_6666666_289163_peg_3047 and SEED_fig_6666666_289163_peg_3051) or (SEED_fig_6666666_289163_peg_3045 and SEED_fig_6666666_289163_peg_3046 and SEED_fig_6666666_289163_peg_3047 and SEED_fig_6666666_289163_peg_3051) or (SEED_fig_6666666_289163_peg_3046 and SEED_fig_6666666_289163_peg_3047 and SEED_fig_6666666_289163_peg_3048 and SEED_fig_6666666_289163_peg_3051) or (SEED_fig_6666666_289163_peg_3045 and SEED_fig_6666666_289163_peg_3046 and SEED_fig_6666666_289163_peg_3047 and SEED_fig_6666666_289163_peg_3048 and SEED_fig_6666666_289163_peg_3051) | -
SUF [2Fe-2S] Synthesis II | ATP + Flavin adenine dinucleotide reduced + 2 Fe2+ + H2O + SufBCD with bound [2Fe-2S] cluster + 2 SufSE with bound sulfur -> ADP + Flavin adenine dinucleotide oxidized + 7 H+ + Phosphate + SufBCD with two bound [2Fe-2S] clusters + 2 SufSE sulfur acceptor complex | cytosol | - | (SEED_fig_6666666_289163_peg_1845 and SEED_fig_6666666_289163_peg_3046 and SEED_fig_6666666_289163_peg_3047 and SEED_fig_6666666_289163_peg_3051) or (SEED_fig_6666666_289163_peg_3045 and SEED_fig_6666666_289163_peg_3046 and SEED_fig_6666666_289163_peg_3047 and SEED_fig_6666666_289163_peg_3051) or (SEED_fig_6666666_289163_peg_3046 and SEED_fig_6666666_289163_peg_3047 and SEED_fig_6666666_289163_peg_3048 and SEED_fig_6666666_289163_peg_3051) or (SEED_fig_6666666_289163_peg_3045 and SEED_fig_6666666_289163_peg_3046 and SEED_fig_6666666_289163_peg_3047 and SEED_fig_6666666_289163_peg_3048 and SEED_fig_6666666_289163_peg_3051) | -
SUF [4Fe-4S] Reduction | Flavin adenine dinucleotide reduced + 2 H+ + SufBCD with two bound [2Fe-2S] clusters -> Flavin adenine dinucleotide oxidized + SufBCD with bound [4Fe-4S] cluster | cytosol | - | (SEED_fig_6666666_289163_peg_3046 and SEED_fig_6666666_289163_peg_3047) or (SEED_fig_6666666_289163_peg_3045 and SEED_fig_6666666_289163_peg_3046 and SEED_fig_6666666_289163_peg_3047) | -
SUF [4Fe-4S] Transfer | 4 H+ + SufBCD with bound [4Fe-4S] cluster -> [4Fe-4S] iron-sulfur cluster + SufBCD scaffold complex | cytosol | - | SEED_fig_6666666_289163_peg_3045 and SEED_fig_6666666_289163_peg_3046 and SEED_fig_6666666_289163_peg_3047 and SEED_fig_6666666_289163_peg_3049 | -
Lipoate synthase | [4Fe-4S] iron-sulfur cluster + 2 S-Adenosyl-L-methionine + H+ + Nicotinamide adenine dinucleotide + Octanoate (protein bound) -> [2Fe-2S] iron-sulfur cluster + 2 5'-Deoxyadenosine + 2 Fe2+ + Lipoate (protein bound) + 2 L-Methionine + Nicotinamide adenine dinucleotide - reduced | cytosol | - | SEED_fig_6666666_289163_peg_1093 | -
5'-deoxyadenosine nuclosidase | 5'-Deoxyadenosine + H2O -> 5'-deoxyribose + Adenine | cytosol | - | SEED_fig_6666666_289163_peg_2660 | -
Ferrochelatase | Fe2+ + Protoporphyrin -> 2 H+ + Protoheme | cytosol | 4.99.1.1 | SEED_fig_6666666_289163_peg_3612 | -
Sirohydrochlorin ferrochelatase | Fe2+ + Sirohydrochlorin -> 3 H+ + Siroheme | cytosol | 4.99.1.4 | SEED_fig_6666666_289163_peg_3407 or SEED_fig_6666666_289163_peg_3471 | -
SUF Cysteine desulfuration | L-Cysteine + SufSE sulfur acceptor complex -> L-Alanine + SufSE with bound sulfur | cytosol | - | SEED_fig_6666666_289163_peg_3051 or (SEED_fig_6666666_289163_peg_1845 and SEED_fig_6666666_289163_peg_3051) or (SEED_fig_6666666_289163_peg_3048 and SEED_fig_6666666_289163_peg_3051) | -
SUF [2Fe-2S] Transfer | 4 H+ + SufBCD with bound [2Fe-2S] cluster -> [2Fe-2S] iron-sulfur cluster + SufBCD scaffold complex | cytosol | - | SEED_fig_6666666_289163_peg_3045 and SEED_fig_6666666_289163_peg_3046 and SEED_fig_6666666_289163_peg_3047 and SEED_fig_6666666_289163_peg_3049 | -
Biotin synthase | Dethiobiotin + 2 Sulfur <-> Biotin + Hydrogen sulfide | cytosol | 2.8.1.6 | - | -
MoaD sulfuration (nadh, assumed) | IscS with bound sulfur + MoaD Protein with bound AMP + Nicotinamide adenine dinucleotide - reduced -> AMP + IscS sulfur acceptor protein + MoaD Protein with thiocarboxylate + Nicotinamide adenine dinucleotide | cytosol | - | SEED_fig_6666666_289163_peg_1255 and SEED_fig_6666666_289163_peg_3043 | -
Molybdopterin synthase | Cyclic pyranopterin monophosphate + Cu2+ + 2 MoaD Protein with thiocarboxylate -> 5 H+ + 2 MoaD Protein with carboxylate + Molybdopterin | cytosol | - | SEED_fig_6666666_289163_peg_1254 and SEED_fig_6666666_289163_peg_1255 | -
Molybdopterin synthase sulfurylase | ATP + H+ + MoaD Protein with carboxylate -> MoaD Protein with bound AMP + Diphosphate | cytosol | - | SEED_fig_6666666_289163_peg_1258 or SEED_fig_6666666_289163_peg_3014 | -
Molybdopterin adenylyltransferase | ATP + H+ + Molybdopterin -> Adenylated molybdopterin + Diphosphate | cytosol | 2.7.7.75 | SEED_fig_6666666_289163_peg_1257 | -
Bis-molybdenum cofactor synthase | Molybdenum cofactor + Adenylated molybdopterin -> AMP + Bis-molybdenum cofactor + Cu2+ | cytosol | - | SEED_fig_6666666_289163_peg_820 | -
Bis-molybdopterin guanine dinucleotide synthase (single GDP) | Bis-molybdenum cofactor + GTP + H+ -> Bis-molybdopterin mono-guanine dinucleotide + Diphosphate | cytosol | - | - | -
Bis-molybdopterin guanine dinucleotide synthase | Bis-molybdopterin mono-guanine dinucleotide + GTP + H+ -> Bis-molybdopterin guanine dinucleotide + Diphosphate | cytosol | - | - | -
Molybdenum cofactor synthase | 2 H+ + Molybdate + Adenylated molybdopterin -> AMP + Cu2+ + H2O + Molybdenum cofactor | cytosol | - | SEED_fig_6666666_289163_peg_820 | -
Gamma-glutamylcysteine synthetase | ATP + L-Cysteine + L-Glutamate -> ADP + Gamma-L-Glutamyl-L-cysteine + H+ + Phosphate | cytosol | 6.3.2.2 | SEED_fig_6666666_289163_peg_354 | -
Glutathione synthetase | ATP + Gamma-L-Glutamyl-L-cysteine + Glycine -> ADP + Reduced glutathione + H+ + Phosphate | cytosol | 6.3.2.3 | SEED_fig_6666666_289163_peg_2726 | -
Formaldehyde glutathione ligase (spontaneous) | Formaldehyde + Reduced glutathione <-> Hydroxymethylglutathione | cytosol | 4.4.1.22 | none (spontaneous) | -
Formaldehyde dehydrogenase | Hydroxymethylglutathione + Nicotinamide adenine dinucleotide <-> S-Formylglutathione + H+ + Nicotinamide adenine dinucleotide - reduced | cytosol | 1.1.1, 1.1.1.284 | SEED_fig_6666666_289163_peg_197 or SEED_fig_6666666_289163_peg_2052 | -
S-Formylglutathione hydralase | S-Formylglutathione + H2O -> Formate + Reduced glutathione + H+ | cytosol | 3.1.2.12 | SEED_fig_6666666_289163_peg_3961 | -
Glutathione oxidoreductase | Oxidized glutathione + H+ + Nicotinamide adenine dinucleotide phosphate - reduced <-> 2 Reduced glutathione + Nicotinamide adenine dinucleotide phosphate | cytosol | 1.8.1.7 | SEED_fig_6666666_289163_peg_1609 | -
Glutamyl-tRNA synthetase | ATP + L-Glutamate + TRNA (Glu) -> AMP + L-Glutamyl-tRNA(Glu) + Diphosphate | cytosol | 6.1.1.24 | SEED_fig_6666666_289163_peg_1491 or SEED_fig_6666666_289163_peg_514 | -
Glutamyl-tRNA reductase | L-Glutamyl-tRNA(Glu) + H+ + Nicotinamide adenine dinucleotide phosphate - reduced -> L-Glutamate 1-semialdehyde + Nicotinamide adenine dinucleotide phosphate + TRNA (Glu) | cytosol | 1.2.1.70 | SEED_fig_6666666_289163_peg_607 | -
Glutamate-1-semialdehyde aminotransferase | L-Glutamate 1-semialdehyde <-> 5-Amino-4-oxopentanoate | cytosol | 5.4.3.8 | SEED_fig_6666666_289163_peg_2300 | -
Porphobilinogen synthase | 2 5-Amino-4-oxopentanoate -> H+ + 2 H2O + Porphobilinogen | cytosol | 4.2.1.24 | SEED_fig_6666666_289163_peg_4105 | -
Hydroxymethylbilane synthase | H2O + 4 Porphobilinogen -> Hydroxymethylbilane + 4 Ammonium | cytosol | 4.3.1.8 | SEED_fig_6666666_289163_peg_3738 | -
Uroporphyrinogen-III synthase | Hydroxymethylbilane -> H2O + Uroporphyrinogen III | cytosol | 4.2.1.75 | SEED_fig_6666666_289163_peg_3739 | -
Uroporphyrinogen methyltransferase | 2 S-Adenosyl-L-methionine + Uroporphyrinogen III -> 2 S-Adenosyl-L-homocysteine + Dihydrosirohydrochlorin + H+ | cytosol | 2.1.1.107 | SEED_fig_6666666_289163_peg_3407 or SEED_fig_6666666_289163_peg_3471 or SEED_fig_6666666_289163_peg_3740 | -
Sirohydrochlorin dehydrogenase (NAD) | Dihydrosirohydrochlorin + Nicotinamide adenine dinucleotide -> H+ + Nicotinamide adenine dinucleotide - reduced + Sirohydrochlorin | cytosol | 1.3.1.76 | SEED_fig_6666666_289163_peg_3407 or SEED_fig_6666666_289163_peg_3471 | -
Uroporphyrinogen decarboxylase (uroporphyrinogen III) | 4 H+ + Uroporphyrinogen III -> 4 CO2 + Coproporphyrinogen III | cytosol | 4.1.1.37 | SEED_fig_6666666_289163_peg_3625 | -
Coproporphyrinogen oxidase (O2 required) | Coproporphyrinogen III + 2 H+ + O2 -> 2 CO2 + 2 H2O + Protoporphyrinogen IX | cytosol | 1.3.3.3 | SEED_fig_6666666_289163_peg_1669 | -
Protoporphyrinogen oxidase (aerobic) | 1.5 O2 + Protoporphyrinogen IX -> 3 H2O + Protoporphyrin | cytosol | 1.3.3.4 | SEED_fig_6666666_289163_peg_2648 or SEED_fig_6666666_289163_peg_609 | -
Oxygen Independent coproporphyrinogen-III oxidase | 2 S-Adenosyl-L-methionine + Coproporphyrinogen III -> 2 CO2 + 2 5'-Deoxyadenosine + 2 L-Methionine + Protoporphyrinogen IX | cytosol | 1.3.99.22 | SEED_fig_6666666_289163_peg_1250 or SEED_fig_6666666_289163_peg_49 | -
O-Phospho-4-hydroxy-L-threonine:2-oxoglutarate aminotransferase | L-Glutamate + 2-Oxo-3-hydroxy-4-phosphobutanoate <-> 2-Oxoglutarate + O-Phospho-4-hydroxy-L-threonine | cytosol | 2.6.1.52 | SEED_fig_6666666_289163_peg_852 | -
4-Hydroxy-L-threonine synthase | H2O + O-Phospho-4-hydroxy-L-threonine -> 4-Hydroxy-L-threonine + Phosphate | cytosol | 4.2.3.1 | SEED_fig_6666666_289163_peg_2697 | -
4-Hydroxy-L-threonine kinase | 4-Hydroxy-L-threonine + ATP -> ADP + H+ + O-Phospho-4-hydroxy-L-threonine | cytosol | 2.7.1 | SEED_fig_6666666_289163_peg_2696 | -
4-amino-2-methyl-5-phosphomethylpyrimidine synthetase | 5-amino-1-(5-phospho-D-ribosyl)imidazole + H2O -> 4-Amino-2-methyl-5-phosphomethylpyrimidine + 2 Formate + 4 H+ | cytosol | - | SEED_fig_6666666_289163_peg_3742 | -
Phosphomethylpyrimidine kinase | 4-Amino-2-methyl-5-phosphomethylpyrimidine + ATP -> 2-Methyl-4-amino-5-hydroxymethylpyrimidine diphosphate + ADP | cytosol | 2.7.4.7 | - | -
4-amino-2-methyl-5-phosphomethylpyrimidine synthetase | 5-amino-1-(5-phospho-D-ribosyl)imidazole + H2O + Nicotinamide adenine dinucleotide -> 4-Amino-2-methyl-5-phosphomethylpyrimidine + 2 Formate + 3 H+ + Nicotinamide adenine dinucleotide - reduced | cytosol | - | SEED_fig_6666666_289163_peg_3742 | -
Aspartate 1-decarboxylase | L-Aspartate + H+ -> Beta-Alanine + CO2 | cytosol | 4.1.1.15 | SEED_fig_6666666_289163_peg_1496 | -
Pantothenate synthase | Beta-Alanine + ATP + (R)-Pantoate -> AMP + H+ + (R)-Pantothenate + Diphosphate | cytosol | 6.3.2.1 | SEED_fig_6666666_289163_peg_1495 | -
Pantothenate kinase | ATP + (R)-Pantothenate -> D-4'-Phosphopantothenate + ADP + H+ | cytosol | 2.7.1.33 | SEED_fig_6666666_289163_peg_1664 | -
Phosphopantothenate-cysteine ligase | D-4'-Phosphopantothenate + CTP + L-Cysteine -> N-((R)-4-Phosphopantothenoyl)-L-cysteine + CMP + H+ + Diphosphate | cytosol | 6.3.2.5 | SEED_fig_6666666_289163_peg_3900 | -
Phosphopantothenoylcysteine decarboxylase | N-((R)-4-Phosphopantothenoyl)-L-cysteine + H+ -> CO2 + Pantetheine 4'-phosphate | cytosol | 4.1.1.36 | SEED_fig_6666666_289163_peg_3900 | -
Pantetheine-phosphate adenylyltransferase | ATP + H+ + Pantetheine 4'-phosphate -> Dephospho-CoA + Diphosphate | cytosol | 2.7.7.3 | SEED_fig_6666666_289163_peg_3890 | -
Dephospho-CoA kinase | ATP + Dephospho-CoA -> ADP + Coenzyme A + H+ | cytosol | 2.7.1.24 | SEED_fig_6666666_289163_peg_2773 | -
L-aspartate oxidase | L-Aspartate + Ubiquinone-8 -> H+ + Iminoaspartate + Ubiquinol-8 | cytosol | - | SEED_fig_6666666_289163_peg_3130 | -
L-aspartate oxidase | L-Aspartate + Fumarate -> H+ + Iminoaspartate + Succinate | cytosol | 1.5.99 | SEED_fig_6666666_289163_peg_3130 | -
L-aspartate oxidase | L-Aspartate + O2 -> H+ + Hydrogen peroxide + Iminoaspartate | cytosol | 1.4.3.16 | SEED_fig_6666666_289163_peg_3130 | -
Biotin synthase (ala-L producing) | L-Cysteine + Dethiobiotin -> L-Alanine + Biotin + 2 H+ | cytosol | - | SEED_fig_6666666_289163_peg_499 | -
Biotin synthase | S-Adenosyl-L-methionine + Dethiobiotin + Sulfur -> Biotin + 5'-Deoxyadenosine + H+ + L-Methionine | cytosol | 2.8.1.6 | SEED_fig_6666666_289163_peg_499 | -
Cobinamide adenyltransferase | ATP + Cobinamide + H+ <-> Adenosyl cobinamide + Inorganic triphosphate | cytosol | 2.5.1.17 | SEED_fig_6666666_289163_peg_2437 | -
Cob(I)alamin adenosyltransferase | ATP + Cob(I)alamin + H+ <-> Adenosylcobalamin + Inorganic triphosphate | cytosol | 2.5.1.17 | SEED_fig_6666666_289163_peg_2437 | -
Cobinamide adenyltransferase | ATP + Cobinamide + H2O -> Adenosyl cobinamide + Phosphate + Diphosphate | cytosol | - | SEED_fig_6666666_289163_peg_2437 | -
Cob(I)alamin adenosyltransferase | ATP + Cob(I)alamin + H2O -> Adenosylcobalamin + Phosphate + Diphosphate | cytosol | 2.5.1.17 | SEED_fig_6666666_289163_peg_2437 | -
Chorismate pyruvate lyase | Chorismate -> 4-Hydroxybenzoate + Pyruvate | cytosol | 4.1.3.40 | SEED_fig_6666666_289163_peg_3879 | -
Cyclic pyranopterin monophosphate synthase | GTP + H2O -> Cyclic pyranopterin monophosphate + Diphosphate | cytosol | 4.1.99.18 | SEED_fig_6666666_289163_peg_1256 and SEED_fig_6666666_289163_peg_510 | -
3,4-Dihydroxy-2-butanone-4-phosphate synthase | D-Ribulose 5-phosphate -> 3,4-dihydroxy-2-butanone 4-phosphate + Formate + H+ | cytosol | 4.1.99.12 | SEED_fig_6666666_289163_peg_3152 or SEED_fig_6666666_289163_peg_3712 | -
Riboflavin synthase | 4-(1-D-Ribitylamino)-5-aminouracil + 3,4-dihydroxy-2-butanone 4-phosphate -> 6,7-Dimethyl-8-(1-D-ribityl)lumazine + 2 H2O + Phosphate | cytosol | 2.5.1.78 | SEED_fig_6666666_289163_peg_3153 | -
Riboflavin synthase | 2 6,7-Dimethyl-8-(1-D-ribityl)lumazine -> 4-(1-D-Ribitylamino)-5-aminouracil + Riboflavin | cytosol | 2.5.1.9 | SEED_fig_6666666_289163_peg_3151 | -
Flavin reductase | H+ + Nicotinamide adenine dinucleotide phosphate - reduced + Riboflavin -> Nicotinamide adenine dinucleotide phosphate + Reduced riboflavin | cytosol | 1.5.1.41 | SEED_fig_6666666_289163_peg_1586 or SEED_fig_6666666_289163_peg_2519 or SEED_fig_6666666_289163_peg_3974 or (SEED_fig_6666666_289163_peg_3974 and SEED_fig_6666666_289163_peg_3975) | -
Flavin reductase (NAD) | H+ + Nicotinamide adenine dinucleotide - reduced + Riboflavin -> Nicotinamide adenine dinucleotide + Reduced riboflavin | cytosol | 1.5.1.41 | SEED_fig_6666666_289163_peg_1586 or SEED_fig_6666666_289163_peg_2519 | -
Riboflavin kinase | ATP + Riboflavin -> ADP + FMN + H+ | cytosol | 2.7.1.26 | SEED_fig_6666666_289163_peg_2931 or SEED_fig_6666666_289163_peg_3109 | -
FMN adenylyltransferase | ATP + FMN + H+ -> Flavin adenine dinucleotide oxidized + Diphosphate | cytosol | 2.7.7.2 | SEED_fig_6666666_289163_peg_3109 | -
FMN reductase | FMN + H+ + Nicotinamide adenine dinucleotide - reduced -> Reduced FMN + Nicotinamide adenine dinucleotide | cytosol | 1.5.1.42 | SEED_fig_6666666_289163_peg_1586 or SEED_fig_6666666_289163_peg_1641 | -
FMN reductase | FMN + H+ + Nicotinamide adenine dinucleotide phosphate - reduced -> Reduced FMN + Nicotinamide adenine dinucleotide phosphate | cytosol | 1.5.1.39 | SEED_fig_6666666_289163_peg_1586 or SEED_fig_6666666_289163_peg_3974 or (SEED_fig_6666666_289163_peg_3974 and SEED_fig_6666666_289163_peg_3975) | -
1-Deoxy-D-xylulose kinase | ATP + 1-deoxy-D-xylulose -> ADP + 1-deoxy-D-xylulose 5-phosphate + H+ | cytosol | 2.7.1 | SEED_fig_6666666_289163_peg_2231 | -
Erythrose 4-phosphate dehydrogenase | D-Erythrose 4-phosphate + H2O + Nicotinamide adenine dinucleotide <-> 4-Phospho-D-erythronate + 2 H+ + Nicotinamide adenine dinucleotide - reduced | cytosol | 1.2.1.72 | SEED_fig_6666666_289163_peg_1110 or SEED_fig_6666666_289163_peg_3234 | -
Erythronate 4-phosphate (4per) dehydrogenase | 4-Phospho-D-erythronate + Nicotinamide adenine dinucleotide <-> H+ + Nicotinamide adenine dinucleotide - reduced + 2-Oxo-3-hydroxy-4-phosphobutanoate | cytosol | 1.1.1.290 | SEED_fig_6666666_289163_peg_1387 | -
FAD reductase | Flavin adenine dinucleotide oxidized + H+ + Nicotinamide adenine dinucleotide - reduced -> Flavin adenine dinucleotide reduced + Nicotinamide adenine dinucleotide | cytosol | 1.5.1.45 | SEED_fig_6666666_289163_peg_1586 | -
FAD reductase | Flavin adenine dinucleotide oxidized + H+ + Nicotinamide adenine dinucleotide phosphate - reduced -> Flavin adenine dinucleotide reduced + Nicotinamide adenine dinucleotide phosphate | cytosol | 1.5.1.45 | SEED_fig_6666666_289163_peg_3974 or (SEED_fig_6666666_289163_peg_3974 and SEED_fig_6666666_289163_peg_3975) | -
Fe(III) reduction | Flavin adenine dinucleotide reduced + 2 Fe3+ -> Flavin adenine dinucleotide oxidized + 2 Fe2+ + 2 H+ | cytosol | - | SEED_fig_6666666_289163_peg_1586 | -
GDP diphosphokinase | ATP + GDP -> AMP + H+ + Guanosine 3',5'-bis(diphosphate) | cytosol | 2.7.6.5 | SEED_fig_6666666_289163_peg_3305 or SEED_fig_6666666_289163_peg_3734 | -
Guanosine-3',5'-bis(diphosphate) 3'-diphosphatase | H2O + Guanosine 3',5'-bis(diphosphate) -> GDP + Diphosphate | cytosol | 3.1.7.2 | SEED_fig_6666666_289163_peg_3734 | -
Glutathione hydralase (periplasmic) | Reduced glutathione + H2O -> Cys-Gly + L-Glutamate | periplasm | 3.4.19, 3.4.19.13 | SEED_fig_6666666_289163_peg_4055 | -
GTP cyclohydrolase I | GTP + H2O -> 2-Amino-4-hydroxy-6-(erythro-1,2,3-trihydroxypropyl)dihydropteridine triphosphate + Formate + H+ | cytosol | 3.5.4.16 | SEED_fig_6666666_289163_peg_2511 or SEED_fig_6666666_289163_peg_2843 or SEED_fig_6666666_289163_peg_3599 | -
Dihydroneopterin triphosphate pyrophosphatase | 2-Amino-4-hydroxy-6-(erythro-1,2,3-trihydroxypropyl)dihydropteridine triphosphate + H2O -> Dihydroneopterin monophosphate + H+ + Diphosphate | cytosol | 3.6.1.67 | SEED_fig_6666666_289163_peg_2769 or SEED_fig_6666666_289163_peg_3492 or SEED_fig_6666666_289163_peg_3709 or SEED_fig_6666666_289163_peg_464 or SEED_fig_6666666_289163_peg_890 | -
Dihydroneopterin monophosphate dephosphorylase | Dihydroneopterin monophosphate + H2O -> Dihydroneopterin + Phosphate | cytosol | 3.6.1.- | SEED_fig_6666666_289163_peg_3492 or SEED_fig_6666666_289163_peg_3709 or SEED_fig_6666666_289163_peg_3799 or SEED_fig_6666666_289163_peg_890 | -
Dihydroneopterin aldolase reversible | Dihydroneopterin <-> 6-hydroxymethyl dihydropterin + Glycolaldehyde | cytosol | 4.1.2.25 | SEED_fig_6666666_289163_peg_3354 | -
6-hydroxymethyl-dihydropterin pyrophosphokinase | 6-hydroxymethyl dihydropterin + ATP -> 6-hydroxymethyl-dihydropterin pyrophosphate + AMP + H+ | cytosol | 2.7.6.3 | SEED_fig_6666666_289163_peg_1493 | -
GTP cyclohydrolase II (25drapp) | GTP + 3 H2O -> 2,5-Diamino-6-(ribosylamino)-4-(3H)-pyrimidinone 5'-phosphate + Formate + 2 H+ + Diphosphate | cytosol | 3.5.4.25 | SEED_fig_6666666_289163_peg_3712 | -
Diaminohydroxyphosphoribosylaminopryrimidine deaminase (25drapp) | 2,5-Diamino-6-(ribosylamino)-4-(3H)-pyrimidinone 5'-phosphate + H+ + H2O -> 5-Amino-6-(5'-phosphoribosylamino)uracil + Ammonium | cytosol | 3.5.4.26 | SEED_fig_6666666_289163_peg_3150 | -
5-amino-6-(5-phosphoribosylamino)uracil reductase | 5-Amino-6-(5'-phosphoribosylamino)uracil + H+ + Nicotinamide adenine dinucleotide phosphate - reduced -> 5-Amino-6-(5'-phosphoribitylamino)uracil + Nicotinamide adenine dinucleotide phosphate | cytosol | 1.1.1.193 | SEED_fig_6666666_289163_peg_3150 | -
Pyrimidine phosphatase | 5-Amino-6-(5'-phosphoribitylamino)uracil + H2O -> 4-(1-D-Ribitylamino)-5-aminouracil + Phosphate | cytosol | 3.1.3.- | SEED_fig_6666666_289163_peg_2692 | -
GTP diphosphokinase | ATP + GTP -> AMP + Guanosine 3'-diphosphate 5'-triphosphate + H+ | cytosol | 2.7.6.5 | SEED_fig_6666666_289163_peg_3305 | -
Guanosine 3'-diphosphate 5'-triphosphate 3'-diphosphatase | Guanosine 3'-diphosphate 5'-triphosphate + H2O -> GTP + Diphosphate | cytosol | 3.1.7.2 | SEED_fig_6666666_289163_peg_3734 | -
Guanosine-5'-triphosphate,3'-diphosphate diphosphatase | Guanosine 3'-diphosphate 5'-triphosphate + H2O -> H+ + Phosphate + Guanosine 3',5'-bis(diphosphate) | cytosol | 3.6.1.40 | SEED_fig_6666666_289163_peg_3230 or SEED_fig_6666666_289163_peg_4104 | -
Hydroxymethylpyrimidine kinase (ATP) | 4-Amino-5-hydroxymethyl-2-methylpyrimidine + ATP -> 4-Amino-2-methyl-5-phosphomethylpyrimidine + ADP + H+ | cytosol | 2.7.1.49 | SEED_fig_6666666_289163_peg_1052 | -
Lipoyl(octanoyl) transferase | H+ + Octanoyl-ACP (n-C8:0ACP) -> Acyl carrier protein + Octanoate (protein bound) | cytosol | - | SEED_fig_6666666_289163_peg_1092 | -
3-methyl-2-oxobutanoate hydroxymethyltransferase | 3-Methyl-2-oxobutanoate + H2O + 5,10-Methylenetetrahydrofolate -> 2-Dehydropantoate + 5,6,7,8-Tetrahydrofolate | cytosol | 2.1.2.11 | SEED_fig_6666666_289163_peg_1494 | -
2-dehydropantoate 2-reductase | 2-Dehydropantoate + H+ + Nicotinamide adenine dinucleotide phosphate - reduced -> Nicotinamide adenine dinucleotide phosphate + (R)-Pantoate | cytosol | 1.1.1.169 | SEED_fig_6666666_289163_peg_1787 or SEED_fig_6666666_289163_peg_349 | -
NAD diphosphatase | H2O + Nicotinamide adenine dinucleotide -> AMP + 2 H+ + NMN | cytosol | 3.6.1.9 | SEED_fig_6666666_289163_peg_1048 or SEED_fig_6666666_289163_peg_3626 | -
NAD kinase | ATP + Nicotinamide adenine dinucleotide -> ADP + H+ + Nicotinamide adenine dinucleotide phosphate | cytosol | 2.7.1.23 | SEED_fig_6666666_289163_peg_561 | -
NAD nucleosidase | H2O + Nicotinamide adenine dinucleotide -> ADPribose + H+ + Nicotinamide | cytosol | 3.5.1.- | - | -
Nicotinamidase | H2O + Nicotinamide -> Nicotinate + Ammonium | cytosol | 3.5.1.19 | SEED_fig_6666666_289163_peg_1629 or SEED_fig_6666666_289163_peg_3576 | -
Nicotinic acid mononucleotide pyrophosphorylase | ATP + H2O + Nicotinate + 5-Phospho-alpha-D-ribose 1-diphosphate -> ADP + Nicotinate D-ribonucleotide + Phosphate + Diphosphate | cytosol | 6.3.4.21 | SEED_fig_6666666_289163_peg_1628 | -
NAD synthase (nh3) | ATP + Deamino-NAD+ + Ammonium -> AMP + H+ + Nicotinamide adenine dinucleotide + Diphosphate | cytosol | 6.3.1.5 | SEED_fig_6666666_289163_peg_1627 | -
Nmn hydrolysis | H2O + NMN -> Phosphate + N Ribosylnicotinamide C11H15N2O5 | extracellular space | 3.1.3.5 | SEED_fig_6666666_289163_peg_3975 | -
Naphthoate synthase | O-Succinylbenzoyl-CoA -> Coenzyme A + 1,4-Dihydroxy-2-naphthoate | cytosol | 4.1.3.36 | SEED_fig_6666666_289163_peg_747 | -
Tyrosine lyase | S-Adenosyl-L-methionine + Nicotinamide adenine dinucleotide phosphate - reduced + L-Tyrosine -> P-Cresol + 5'-Deoxyadenosine + Dehydroglycine + H+ + L-Methionine + Nicotinamide adenine dinucleotide phosphate | cytosol | 4.1.99.19 | SEED_fig_6666666_289163_peg_3746 | -